output_orthofinder_from_sf301 (PaulineGHG/aucomana): mycolate biosynthesis
Organism: an organism or community that the file does not name
6 reactions and 3 genes.

1. trans-octadec-2-enoyl-[acyl-carrier-protein] reductase
   a (2E)-octadec-2-enoyl-[acp] + NADH + H+ => a stearoyl-[acp] + NAD+  (cytosol)
   Genes: ECIAI1_1313

2. trans tetradec-2-enoyl-[acp] reductase
   a (2E)-tetradec-2-enoyl-[acp] + NADH + H+ => a myristoyl-[acp] + NAD+  (cytosol)
   Genes: ECIAI1_1313

3. 3-oxo-palmitoyl-[acyl-carrier protein] synthase
   a myristoyl-[acp] + a malonyl-[acp] + H+ => a 3-oxohexadecanoyl-[acp] + CO2 + a soluble [acyl-carrier protein]  (cytosol)
   Genes: ECIAI1_1130

4. trans hexadecenoyl-[acp] reductase
   a (2E)-hexadec-2-enoyl-[acp] + NADH + H+ => a palmitoyl-[acp] + NAD+  (cytosol)
   Genes: ECIAI1_1313

5. cis-cyclopropane-Δ19-37-hydroxy-38-methyl-C57:1-[acp] synthase
   S-adenosyl-L-methionine + a cis-delta19-37-methoxy-38-methyl-C57:1-[acp] => a cis-methoxy-C59-meroacyl-[acp] + S-adenosyl-L-homocysteine + H+  (cytosol)
   Genes: ECIAI1_1713

6. cis-Δ21-39-hydroxy-40-methyl-C59:1-[acp] reductase
   S-adenosyl-L-methionine + a cis-delta21-39-oxo-40-methyl-C59:1-[acp] => a cis-keto-C60-meroacyl-[acp] + S-adenosyl-L-homocysteine + H+  (cytosol)
   Genes: ECIAI1_1713

Genes: ECIAI1_1130, ECIAI1_1313, ECIAI1_1713